Naphthalene degradation in Aciduliprofundum sp. (strain MAR08-339)
Subsystem of Path2Models BMID000000142749, a genome-scale metabolic model of Aciduliprofundum sp. (strain MAR08-339). It holds 2 reactions and 1 gene.
The model assigns no subsystems; reactions are grouped by the KEGG pathway of their KEGG reaction, so a group may be only a fragment of its pathway. Arrows are two-way because the pipeline did not curate directions.

1. 1-hydroxymethylnaphthalene:NAD+ oxidoreductase (MNXR16994_i), EC 1.1.1.1
   H(+) + NADH(2-) + 1-naphthaldehyde <-> (1-naphthyl)methanol + NAD(+)  (intracellular)
   Genes: ACIM339_RS03340

2. (2-naphthyl)methanol:NAD+ oxidoreductase (MNXR12173_i), EC 1.1.1.1, 1.1.1.90
   H(+) + NADH(2-) + 2-naphthaldehyde <-> (2-naphthyl)methanol + NAD(+)  (intracellular)
   Genes: ACIM339_RS03340